Cardiolipin Biosynthesis CL(a-15:0/18:0/i-19:0/23:0) (SMP0697339)

Organism: Rattus norvegicus
Category: Metabolite Pathway / Metabolic
Propagated by homology from SMP0239840

Description
Cardiolipin (CL) is an important component of the inner mitochondrial membrane where it constitutes about 20% of the total lipid composition. It is essential for the optimal function of numerous enzymes that are involved in mitochondrial energy metabolism (Wikipedia). Cardiolipin biosynthesis occurs mainly in the mitochondria, but there also exists an alternative synthesis route for CDP-diacylglycerol that takes place in the endoplasmic reticulum. This second route may supplement this pathway. All membrane-localized enzymes are coloured dark green in the image. First, dihydroxyacetone phosphate (or glycerone phosphate) from glycolysis is used by the cytosolic enzyme glycerol-3-phosphate dehydrogenase [NAD(+)] to synthesize sn-glycerol 3-phosphate. Second, the mitochondrial outer membrane enzyme glycerol-3-phosphate acyltransferase esterifies an acyl-group to the sn-1 position of sn-glycerol 3-phosphate to form 1-acyl-sn-glycerol 3-phosphate (lysophosphatidic acid or LPA). Third, the enzyme 1-acyl-sn-glycerol-3-phosphate acyltransferase converts LPA into phosphatidic acid (PA or 1,2-diacyl-sn-glycerol 3-phosphate) by esterifying an acyl-group to the sn-2 position of the glycerol backbone. PA is then transferred to the inner mitochondrial membrane to continue cardiolipin synthesis. Fourth, magnesium-dependent phosphatidate cytidylyltransferase catalyzes the conversion of PA into CDP-diacylglycerol. Fifth, CDP-diacylglycerol--glycerol-3-phosphate 3-phosphatidyltransferase synthesizes phosphatidylglycerophosphate (PGP). Sixth, phosphatidylglycerophosphatase and protein-tyrosine phosphatase dephosphorylates PGP to form phosphatidylglycerol (PG). Last, cardiolipin synthase catalyzes the synthesis of cardiolipin by transferring a phosphatidyl group from a second CDP-diacylglycerol to PG. It requires a divalent metal cation cofactor.

References
PMID 15057822, PMID 22673903, PMID 15489334, PMID 15632090